Thiamine metabolism in Bacteroidales bacterium UBA1180
Subsystem of 1950381.0 (lanl/friendlyNets), a genome-scale metabolic model of Bacteroidales bacterium UBA1180. It holds 5 reactions and 5 genes.
The model file names no subsystems; reactions are grouped by the subsystem or pathway that their identifiers have in BiGG, VMH, KEGG or MetaCyc, so a group may be only a fragment of its pathway.

reaction | equation | compartment | EC | gene rule | PMID
rxn02305_c0: 2-methyl-4-amino-5-hydroxymethylpyrimidine-diphosphate:4-methyl-5-(2-phosphoethyl)-thiazole 2-methyl-4-aminopyridine-5-methenyltransferase | 4-Methyl-5--2-phosphoethyl-thiazole + 4-Amino-2-methyl-5-diphosphomethylpyrimidine -> Thiamine phosphate + PPi | cytosol | 2.5.1.3 | MDA3823989.1 or MDA3823991.1 | -
rxn00438_c0: ATP:thiamin-phosphate phosphotransferase | ATP + H+ + Thiamine phosphate -> ADP + TPP | cytosol | 2.7.4.16 | MDA3822729.1 or MDA3822621.1 | -
rxn20643_c0: thiC (gene name) | S-Adenosyl-L-methionine + AIR <-> CO + 5'-Deoxyadenosine + Formate + L-Methionine + H+ + 4-Amino-5-phosphomethyl-2-methylpyrimidine | cytosol | 4.1.99.17 | MDA3823992.1 | -
rxn23042_c0: thiamine-phosphate diphosphorylase | 2-(2-Carboxy-4-methylthiazol-5-yl)ethyl phosphate + 2 H+ + 4-Amino-2-methyl-5-diphosphomethylpyrimidine -> CO2 + PPi + Thiamine phosphate | cytosol | 2.5.1.3 | MDA3823989.1 or MDA3823991.1 | -
rxn03909_c0: 1-Deoxy-D-xylulose-5-phosphate pyruvate-lyase (carboxylating) | Pyruvate + H+ + Glyceraldehyde3-phosphate -> CO2 + 1-deoxy-D-xylulose5-phosphate | cytosol | 2.2.1.7 | - | -